SRR9274835.asm1 (Gibbons-Lab/2021_microbiome_course_data): Vitamins and Cofactor Biosynthesis
Organism: an organism or community that the file does not name
5 reactions and 1 gene.
The model file names no subsystems; reactions are grouped by the subsystem or pathway that their identifiers have in BiGG, VMH, KEGG or MetaCyc, so a group may be only a fragment of its pathway.

- 4-Amino-5-hydroxymethyl-2-methylpyrimidine + CTP -> 4-Amino-2-methyl-5-phosphomethylpyrimidine + CDP + H+ in the cytosol. Hydroxymethylpyrimidine kinase (CTP), encoded by k141_381_93.
- 4-Amino-5-hydroxymethyl-2-methylpyrimidine + UTP -> 4-Amino-2-methyl-5-phosphomethylpyrimidine + H+ + UDP in the cytosol. Hydroxymethylpyrimidine kinase (UTP), encoded by k141_381_93.
- 4-Amino-5-hydroxymethyl-2-methylpyrimidine + GTP -> 4-Amino-2-methyl-5-phosphomethylpyrimidine + GDP + H+ in the cytosol. Hydroxymethylpyrimidine kinase (GTP), encoded by k141_381_93.
- D-4'-Phosphopantothenate + CTP + L-Cysteine -> N-((R)-4-Phosphopantothenoyl)-L-cysteine + CDP + H+ + Phosphate in the cytosol. Phosphopantothenate-cysteine ligase (EC 6.3.2.5), no gene assigned.
- 3 Menaquinone 8 + Protoporphyrinogen IX -> 3 Menaquinol 8 + Protoporphyrin in the cytosol. Protoporphyrinogen oxidase (anaerobic, menaquinone), no gene assigned.